KEGGModel (opencobra/cobratoolbox): Sesquiterpenoid and triterpenoid biosynthesis
Organism: an organism or community that the file does not name
36 reactions.
The model file names no subsystems; reactions are grouped by the subsystem or pathway that their identifiers have in BiGG, VMH, KEGG or MetaCyc, so a group may be only a fragment of its pathway.

- frdp ⇌ Diphosphate + Pentalenene in the cytosol. 2-trans,6-trans-farnesyldiphosphate diphosphate-lyase (cyclizing,, no gene assigned.
- frdp ⇌ Diphosphate + Trichodiene in the cytosol. trans,trans-Farnesyl-diphosphate sesquiterpenoid-lyase, no gene assigned.
- Trichodiene ⇌ Nivalenol in the cytosol. rxn02657, no gene assigned.
- frdp ⇌ Diphosphate + Aristolochene in the cytosol. trans,trans-Farnesyl-diphosphate farnesyltransferase (bicyclizing), no gene assigned.
- Aristolochene ⇌ PR Toxin in the cytosol. rxn02692, no gene assigned.
- frdp ⇌ Diphosphate + (+)-delta-Cadinene in the cytosol. 2-trans,6-trans-Farnesyl-diphosphate diphosphate-lyase (cyclizing,, no gene assigned.
- 2 (+)-delta-Cadinene ⇌ Gossypol in the cytosol. rxn12055, no gene assigned.
- H2O + sql ⇌ Tetrahymanol in the cytosol. rxn02064, no gene assigned.
- 2-trans,6-trans-Farnesol ⇌ 2-cis,6-trans-Farnesol in the cytosol. 2-trans,6-trans-Farnesol 2-cis-trans-isomerase, no gene assigned.
- S Squalene 2 3 epoxide C30H50O ⇌ Lupeol in the cytosol. rxn04327, no gene assigned.
- S Squalene 2 3 epoxide C30H50O ⇌ beta-Amyrin in the cytosol. rxn04330, no gene assigned.
- S Squalene 2 3 epoxide C30H50O ⇌ alpha-Amyrin in the cytosol. rxn04332, no gene assigned.
- frdp ⇌ Diphosphate + Vetispiradiene in the cytosol. trans,trans-farnesyl-diphosphate diphosphate-lyase (cyclizing,, no gene assigned.
- sql ⇌ Diploptene in the cytosol. squalene mutase (cyclizing), no gene assigned.
- H2O + sql ⇌ 22-Hopanol in the cytosol. squalene mutase (cyclizing), no gene assigned.
- frdp ⇌ Diphosphate + Amorpha-4,11-diene in the cytosol. 2-trans,6-trans-farnesyl-diphosphate diphosphate-lyase, no gene assigned.
- H2O + frdp ⇌ Diphosphate + Germacradienol in the cytosol. 2-trans,6-trans-farnesyl-diphosphate diphosphate-lyase, no gene assigned.
- frdp ⇌ Diphosphate + (-)-Germacrene D in the cytosol. 2-trans,6-trans-farnesyl-diphosphate diphosphate-lyase, no gene assigned.
- frdp ⇌ Diphosphate + (+)-Germacrene A in the cytosol. 2-trans,6-trans-farnesyl-diphosphate diphosphate-lyase, no gene assigned.
- frdp ⇌ Diphosphate + epi-Isozizaene in the cytosol. rxn07621, no gene assigned.
- O2 + H+ + NADPH + epi-Isozizaene ⇌ H2O + NADP+ + (5S)-Albaflavenol in the cytosol. (+)-epi-isozizaene,NADPH:oxygen oxidoreductase (5-hydroxylating), no gene assigned.
- O2 + H+ + NADPH + (5S)-Albaflavenol ⇌ 2 H2O + NADP+ + Albaflavenone in the cytosol. (+)-epi-isozizaene,NADPH:oxygen oxidoreductase (5-hydroxylating), no gene assigned.
- O2 + H+ + NADPH + (5R)-Albaflavenol ⇌ 2 H2O + NADP+ + Albaflavenone in the cytosol. (+)-epi-isozizaene,NADPH:oxygen oxidoreductase (5-hydroxylating), no gene assigned.
- O2 + H+ + NADPH + epi-Isozizaene ⇌ H2O + NADP+ + (5R)-Albaflavenol in the cytosol. (+)-epi-isozizaene,NADPH:oxygen oxidoreductase (5-hydroxylating), no gene assigned.
- H2O + frdp ⇌ Diphosphate + Levomenol in the cytosol. (2E,6E)-farnesyl-diphosphate diphosphate-lyase[(E)-alpha-bisabolene-forming], no gene assigned.
- frdp ⇌ Diphosphate + Humulene in the cytosol. humulene cyclase, no gene assigned.
- H2O + frdp ⇌ Diphosphate + Nerolidol in the cytosol. rxn11885, no gene assigned.
- frdp ⇌ Diphosphate + gamma-Humulene in the cytosol. (2E,6E)-Farnesyl-diphosphate diphosphate-lyase, no gene assigned.
- frdp ⇌ Diphosphate + Caryophyllene in the cytosol. (2E,6E)-Farnesyl-diphosphate diphosphate-lyase, no gene assigned.
- frdp ⇌ Diphosphate + Longifolene in the cytosol. (2E,6E)-Farnesyl-diphosphate diphosphate-lyase (longifolene-forming), no gene assigned.
- frdp ⇌ Diphosphate + Germacrene B in the cytosol. (2E,6E)-Farnesyl-diphosphate diphosphate-lyase, no gene assigned.
- frdp ⇌ Diphosphate + beta-Selinene in the cytosol. (2E,6E)-Farnesyl-diphosphate diphosphate-lyase, no gene assigned.
- frdp ⇌ Diphosphate + (+)-Valencene in the cytosol. trans,trans-farnesyl-diphosphate diphosphate-lyase [cyclizing,(+)-Valencene-forming], no gene assigned.
- frdp ⇌ Diphosphate + beta-Farnesene in the cytosol. (2E,6E)-farnesyl-diphosphate diphosphate-lyase(beta-farnesene-forming), no gene assigned.
- frdp ⇌ Diphosphate + alpha-Farnesene in the cytosol. (2E,6E)-farnesyl-diphosphate diphosphate-lyase(alpha-farnesene-forming), no gene assigned.
- H2O + frdp ⇌ Diphosphate + (-)-epicedrol in the cytosol. (2E,6E)-farnesyl-diphosphate diphosphate-lyase (8-epi-cedrol-forming), no gene assigned.